One subsystem of AGORA2 Acinetobacter baumannii AB 2007 09 110 01 7, a genome-scale metabolic model of Acinetobacter baumannii AB 2007 09 110 01 7, version 2.01: 8 reactions and 10 genes.

reaction | equation | compartment | EC | gene rule | PMID
Acetoacetyl Coenzyme A:Acetate Coa-Transferase | Acetoacetate + ATP + CoA → Acetoacetyl-CoA + AMP + Diphosphate | cytosol | 6.2.1.16 | (B748_RS0105495 or B748_RS0103665) or ((B748_RS0105495 or B748_RS0112010 or B748_RS0103665) and unknown gene) | -
Acetate Coenzyme A Ligase (ADP-Forming) | ATP + CoA + Propionate → ADP + phosphate + Propanoyl-CoA | cytosol | 6.2.1.13 | B748_RS0103750 and unknown gene | -
2-Methylcitrate Synthase | H2O + Oxaloacetate + Propanoyl-CoA → 2-methylcitrate(3-) + CoA + H+ | cytosol | 2.3.3.5 | B748_RS0115835 | -
2-methylcitrate dehydratase | 2-methylcitrate(3-) → (Z)-but-2-ene-1,2,3-tricarboxylate + H2O | cytosol | 4.2.1.79 | B748_RS0115840 | -
2-Methylisocitrate Dehydratase | (Z)-but-2-ene-1,2,3-tricarboxylate + H2O ⇌ (2S,3R)-3-hydroxybutane-1,2,3-tricarboxylate | cytosol | 4.2.1.99 | B748_RS0113870 | -
methylisocitrate lyase | (2S,3R)-3-hydroxybutane-1,2,3-tricarboxylate ⇌ Pyruvate + Succinate | cytosol | 4.1.3.30 | B748_RS0115830 | -
Phosphate acetyltransferase | phosphate + Propanoyl-CoA → CoA + Propanoyl phosphate | cytosol | 2.3.1.8 | B748_RS0113275 | -
Propionate kinase | ADP + Propanoyl phosphate ⇌ ATP + Propionate | cytosol | 2.7.2.1 | B748_RS0113280 | -

Genes: B748_RS0105495, B748_RS0103665, B748_RS0112010, B748_RS0103750, B748_RS0115840, B748_RS0115830, B748_RS0115835, B748_RS0113870, B748_RS0113280, B748_RS0113275

Subsystem: Propanoate metabolism